NM10 (wtscott31/megasphaera-mjr8396c-gem): Escherichia coli serotype O:85/Salmonella enterica serotype O:17 O antigen biosynthesis
Organism: an organism or community that the file does not name
4 reactions and 2 genes.

1. UDP-N-acetyl-D-glucosamine 2-epimerase, EC 5.1.3.14
   H2O + UDP-N-acetylglucosamine → UDP + N-Acetyl-D-mannosamine  (cytosol)
   Genes: APHY01000028_1_9

2. UDP-N-acetyl-D-glucosamine 2-epimerase, EC 5.1.3.14
   UDP-N-acetylglucosamine ⇌ UDP-N-acetyl-D-mannosamine  (cytosol)
   Genes: APHY01000028_1_9

3. N-acetyl-D-mannosamine N-acetylmannosaminohydrolase, EC 5.1.3.14
   H2O + UDP-N-acetyl-D-mannosamine → UDP + N-Acetyl-D-mannosamine  (cytosol)
   Genes: APHY01000028_1_9

4. UDP-N-acetyl-D-glucosamine:undecaprenyl-phosphate N-acetyl-D-glucosamine phosphotransferase, EC 2.7.8.33
   UDP-N-acetylglucosamine + Undecaprenylphosphate ⇌ UMP + Undecaprenyl diphospho N-acetyl-glucosamine  (cytosol)
   Genes: APHY01000028_1_8